Lysine biosynthesis in Staphylococcus massiliensis CCUG 55927
Subsystem of 1189613.3 (emmamglass/ProbioticsAndWomensHealth), a genome-scale metabolic model of Staphylococcus massiliensis CCUG 55927. It holds 10 reactions and 11 genes.
The model file names no subsystems; reactions are grouped by the subsystem or pathway that their identifiers have in BiGG, VMH, KEGG or MetaCyc, so a group may be only a fragment of its pathway.
Identifiers like sxy:BE24_06410 are KEGG genes, often of other species, which seem to stand in for this genome's matching genes.

reaction | equation | compartment | EC | gene rule | PMID
rxn01973_c: N-Succinyl-LL-2,6-diaminoheptanedioate amidohydrolase | N-Succinyl-L-2,6-diaminopimelate + H2O <=> LL-2,6-Diaminopimelate + Succinate | cytosol | 3.5.1.18 | sxy:BE24_06410 | -
rxn01972_c: N6-Acetyl-LL-2,6-diaminoheptanedioate amidohydrolase | N-acetyl-LL-2,6-diaminopimelate + H2O <=> LL-2,6-Diaminopimelate + Acetate | cytosol | 3.5.1.47 | roc:HF520_15070 | -
rxn01974_c: LL-2,6-Diaminoheptanedioate 2-epimerase | LL-2,6-Diaminopimelate <=> meso-2,6-Diaminopimelate | cytosol | 5.1.1.7 | - | -
rxn27788_c: DAP-decarboxylase | meso-2,6-Diaminopimelate + H+ => L-Lysine + CO2 | cytosol | 4.1.1.20 | caer:CSV91_01285 or ssp:SSP1350 | -
rxn03086_c: Acetyl-L,L-diaminopimelate aminotransferase | N-acetyl-LL-2,6-diaminopimelate + 2-Oxoglutarate <=> L-2-Acetamido-6-oxopimelate + L-Glutamate | cytosol | 2.6.1.- | sln:SLUG_18220 | -
rxn17384_c: 2-Aminoadipic Aminotransferase | L-2-Aminoadipate + 2-Oxoglutarate <=> L-Glutamate + 2-Oxoadipate | cytosol | 2.6.1.39 | eac:EAL2_c09840 | -
rxn03030_c: Acetyl-CoA:L-2,3,4,5-tetrahydrodipicolinate N2-acetyltransferase | tetrahydrodipicolinate + H2O + Acetyl-CoA <=> L-2-Acetamido-6-oxopimelate + CoA | cytosol | 2.3.1.89 | shu:SHYC_07495 | -
rxn13914_c: UDP-N-acetylmuramoyl-L-alanyl-D-glutamyl-meso-2,6-diaminopimeloyl-D-alanyl-D-alanine synthetase | Ala-Ala + UDP-N-acetylmuramoyl-L-alanyl-D-gamma-glutamyl-meso-2-6-diaminopimelate + ATP <=> UDP-N-acetylmuramoyl-L-alanyl-D-glutamyl-6-carboxy-L-lysyl-D-alanyl- D-alanine + ADP + Phosphate + H+ | cytosol | 6.3.2.10, 6.3.2.15 | slac:SKTS_14590 or sauc:CA347_2162 or hmo:HM1_1592 | -
rxn27816_c: (S)-2,3,4,5-tetrahydropyridine-2,6-dicarboxylate:NAD(P)+ oxidoreductase | NAD + tetrahydrodipicolinate <=> Dihydrodipicolinate + NADH + H+ | cytosol | 1.3.1.26 | sarl:SAP2_14400 | -
rxn27815_c: (S)-2,3,4,5-tetrahydropyridine-2,6-dicarboxylate:NAD(P)+ oxidoreductase | NADP + tetrahydrodipicolinate <=> NADPH + H+ + Dihydrodipicolinate | cytosol | 1.3.1.26 | sarl:SAP2_14400 | -

Genes: sxy:BE24_06410, sln:SLUG_18220, slac:SKTS_14590, sauc:CA347_2162, hmo:HM1_1592, roc:HF520_15070, caer:CSV91_01285, ssp:SSP1350, eac:EAL2_c09840, shu:SHYC_07495, sarl:SAP2_14400